One subsystem of 486.36 (emmamglass/PATHGENN), a genome-scale metabolic model of Neisseria lactamica: 3 reactions and 2 genes.
The model file names no subsystems; reactions are grouped by the subsystem or pathway that their identifiers have in BiGG, VMH, KEGG or MetaCyc, so a group may be only a fragment of its pathway.
Gene identifiers with a prefix, such as azo:azo1883, appear to be sequence matches in KEGG and can belong to other species.

1. Prephytoene-Diphosphate Synthase, EC 2.5.1.32, 2.5.1.99
   2 Geranylgeranyl diphosphate => PPi + H+ + Prephytoene diphosphate  (cytosol)
   Genes: azo:azo1883 or nla:NLA_9690

2. Prephytoene-Diphosphate Synthase, EC 2.5.1.32
   Prephytoene diphosphate <=> 15-cis-Phytoene + PPi + H+  (cytosol)
   Genes: azo:azo1883 or nla:NLA_9690

3. PSase, EC 2.5.1.32
   Prephytoene diphosphate <=> Phytoene + PPi + H+  (cytosol)
   Genes: azo:azo1883 or nla:NLA_9690

Genes: azo:azo1883, nla:NLA_9690

Subsystem: Carotenoid biosynthesis